One subsystem of bg11-EX_photon_e:706.676-1_a_sunrise_30Context_Model (extrevaro/e-merlin), a genome-scale metabolic model of an organism or community that the file does not name: 7 reactions and 5 genes.
The model file names no subsystems; reactions are grouped by the subsystem or pathway that their identifiers have in BiGG, VMH, KEGG or MetaCyc, so a group may be only a fragment of its pathway.

reaction | equation | compartment | EC | gene rule | PMID
Homogenitisate phytyltransferase | Homogentisate C8H7O4 + H+ + Phytyl diphosphate -> CO2 + Diphosphate + 2-Methyl-6-phytylquinol | cytosol | 2.5.1.115 | SGL_RS08065 | -
2-methyl-6-phytylbenzoquinone methyltransferase | S-Adenosyl-L-methionine + 2-Methyl-6-phytylquinol <-> H+ + S-Adenosyl-L-homocysteine + 2,3-Dimethyl-5-phytylquinol | cytosol | 2.1.1.295 | SGL_RS11800 | -
Tocopherol cyclase (g) | 2,3-Dimethyl-5-phytylquinol <-> Gamma-Tocopherol | cytosol | 5.5.1.24 | SGL_RS08070 | -
Tocopherol O-methyltransferase | S-Adenosyl-L-methionine + Gamma-Tocopherol <-> H+ + S-Adenosyl-L-homocysteine + Alpha-Tocopherol | cytosol | 2.1.1.95 | SGL_RS15350 | -
Tocopherol O-methyltransferase(2) | S-Adenosyl-L-methionine + Delta-Tocopherol <-> H+ + S-Adenosyl-L-homocysteine + Beta-Tocopherol | cytosol | 2.1.1.95 | SGL_RS15350 | -
Tocopherol cyclase (d) | 2-Methyl-6-phytylquinol -> Delta-Tocopherol | cytosol | 5.5.1.24 | SGL_RS08070 | -
1,4-dihydroxy-2-naphthoate phytyltransferase | 2 Oxidized ferredoxin + Phytyl diphosphate + 1,4-Dihydroxy-2-naphthoate -> H+ + CO2 + Diphosphate + 2 Reduced ferredoxin + Demethylphylloquinone | cytosol | - | SGL_RS09385 | -

Subsystem: Ubiquinone and other pterpenoids biosynthesis